One subsystem of Coprococcus_catus_GD/7_SEED_model (LuisSoares/MMinte), a genome-scale metabolic model of Pseudocoprococcus catus GD/7: 53 reactions and 73 genes.
The model file names no subsystems; reactions are grouped by the subsystem or pathway that their identifiers have in BiGG, VMH, KEGG or MetaCyc, so a group may be only a fragment of its pathway.

- H2O + Guanosine 3',5'-bis(diphosphate) => PPi + GDP in the cytosol_0. guanosine 3 5 bisdiphosphate 3 diphosphohydrolase (EC 3.1.7.2), encoded by fig|717962.3.peg.2374.
- ATP + AMP + H+ <=> 2 ADP in the cytosol_0. ATP:AMP phosphotransferase (EC 2.7.4.3), encoded by (RefSeq.717962.3.FP929038.CDS.1430057.1430701.rev or fig|717962.3.peg.1223) or RefSeq.717962.3.FP929038.CDS.1082337.1083116.fwd.
- H2O + dGMP => Phosphate + Deoxyguanosine in the cytosol_0. 2'-Deoxyguanosine 5'-monophosphate phosphohydrolase (EC 3.1.3.5), encoded by fig|717962.3.peg.3060.
- Phosphate + Deoxyguanosine <=> Guanine + deoxyribose-1-phosphate in the cytosol_0. Deoxyguanosine:orthophosphate ribosyltransferase (EC 2.4.2.1, 2.4.2.4), encoded by fig|717962.3.peg.267 or RefSeq.717962.3.FP929038.CDS.84372.85091.fwd.
- Phosphate + Guanosine <=> Guanine + Ribose 1-phosphate in the cytosol_0. guanosine phosphate alpha D ribosyltransferase (EC 2.4.2.1, 2.4.2.15), encoded by fig|717962.3.peg.267 or RefSeq.717962.3.FP929038.CDS.84372.85091.fwd.
- PRPP + Guanine => PPi + H+ + GMP in the cytosol_0. GMP diphosphate 5 phospho alpha D ribosyltransferase (EC 2.4.2.22, 2.4.2.7, 2.4.2.8), encoded by fig|717962.3.peg.882.
- H2O + GMP => Phosphate + Guanosine in the cytosol_0. Guanosine 5'-monophosphate phosphohydrolase (EC 3.1.3.5), encoded by fig|717962.3.peg.3060.
- ATP + H+ + GMP <=> ADP + GDP in the cytosol_0. ATP GMP phosphotransferase (EC 2.7.4.8), encoded by (fig|717962.3.peg.2247 or RefSeq.717962.3.FP929038.CDS.2152570.2153103.fwd or fig|717962.3.peg.319 or RefSeq.717962.3.FP929038.CDS.2378982.2379623.rev or RefSeq.717962.3.FP929038.CDS.537233.537817.fwd or fig|717962.3.peg.1990) or (fig|717962.3.peg.2247 or RefSeq.717962.3.FP929038.CDS.2152570.2153103.fwd or fig|717962.3.peg.319 or RefSeq.717962.3.FP929038.CDS.2378982.2379623.rev or RefSeq.717962.3.FP929038.CDS.537233.537817.fwd or fig|717962.3.peg.1990).
- H2O + H+ + Guanine => NH3 + XAN in the cytosol_0. Guanine aminohydrolase (EC 3.5.4.3), encoded by fig|717962.3.peg.2354 or fig|717962.3.peg.7.
- H2O + NAD + HYXN <=> NADH + H+ + XAN in the cytosol_0. hypoxanthine NAD oxidoreductase (EC 1.17.1.4), encoded by (fig|717962.3.peg.2353 or fig|717962.3.peg.2362 or fig|717962.3.peg.1605) or (fig|717962.3.peg.2355 or fig|717962.3.peg.2352) or (fig|717962.3.peg.2355 or fig|717962.3.peg.2351 or fig|717962.3.peg.1521).
- H2O + NAD + XAN => NADH + H+ + Urate in the cytosol_0. xanthine:NAD+ oxidoreductase (EC 1.1.1.204, 1.17.1.4), encoded by (fig|717962.3.peg.2355 or fig|717962.3.peg.2352) and (fig|717962.3.peg.2353 or fig|717962.3.peg.2362 or fig|717962.3.peg.1605) and (fig|717962.3.peg.2355 or fig|717962.3.peg.2351 or fig|717962.3.peg.1521).
- PRPP + XAN => PPi + H+ + XMP in the cytosol_0. XMP:pyrophosphate phosphoribosyltransferase (EC 2.4.2.22, 2.4.2.8), encoded by fig|717962.3.peg.882 or (RefSeq.717962.3.FP929038.CDS.1757523.1758104.rev or fig|717962.3.peg.1527).
- H2O + XMP => Phosphate + Xanthosine in the cytosol_0. Xanthosine 5'-phosphate phosphohydrolase (EC 3.1.3.5), encoded by fig|717962.3.peg.3060.
- Phosphate + Xanthosine <=> XAN + Ribose 1-phosphate in the cytosol_0. Xanthosine:orthophosphate ribosyltransferase (EC 2.4.2.-, 2.4.2.1), encoded by fig|717962.3.peg.267 or RefSeq.717962.3.FP929038.CDS.84372.85091.fwd.
- Phosphate + Inosine <=> HYXN + Ribose 1-phosphate in the cytosol_0. inosine phosphate alpha D ribosyltransferase (EC 2.4.2.1, 2.4.2.15), encoded by fig|717962.3.peg.267 or RefSeq.717962.3.FP929038.CDS.84372.85091.fwd.
- PRPP + HYXN => PPi + H+ + IMP in the cytosol_0. IMP diphosphate phospho D ribosyltransferase (EC 2.4.2.8), encoded by fig|717962.3.peg.882.
- GTP + L-Aspartate + IMP => Phosphate + GDP + 2 H+ + Adenylosuccinate in the cytosol_0. IMP:L-aspartate ligase (GDP-forming) (EC 6.3.4.4), encoded by fig|717962.3.peg.1302.
- Adenylosuccinate <=> AMP + Fumarate in the cytosol_0. N6 1 2 dicarboxyethylAMP AMP lyase fumarate forming (EC 4.3.2.2), encoded by (fig|717962.3.peg.150 or RefSeq.717962.3.FP929038.CDS.350878.352311.fwd) or (fig|717962.3.peg.150 or RefSeq.717962.3.FP929038.CDS.350878.352311.fwd).
- SAICAR <=> H+ + Fumarate + AICAR in the cytosol_0. 1 5 Phosphoribosyl 5 amino 4 N succinocarboxamide imidazole AMP lyase (EC 4.3.2.2), encoded by (fig|717962.3.peg.150 or RefSeq.717962.3.FP929038.CDS.350878.352311.fwd) or (fig|717962.3.peg.150 or RefSeq.717962.3.FP929038.CDS.350878.352311.fwd).
- 10-Formyltetrahydrofolate + AICAR <=> Tetrahydrofolate + FAICAR in the cytosol_0. 10 Formyltetrahydrofolate 5 phosphoribosyl 5 amino 4 imidazolecarboxamide formyltransferase (EC 2.1.2.3), encoded by fig|717962.3.peg.1410 and fig|717962.3.peg.1410.
- 10-Formyltetrahydrofolate + GAR <=> H+ + Tetrahydrofolate + N-Formyl-GAR in the cytosol_0. 10 Formyltetrahydrofolate 5 phosphoribosylglycinamide formyltransferase (EC 2.1.2.2), encoded by fig|717962.3.peg.2816 or fig|717962.3.peg.2816.
- H2O + ATP + L-Glutamine + N-Formyl-GAR => ADP + Phosphate + L-Glutamate + H+ + 5'-Phosphoribosylformylglycinamidine in the cytosol_0. 5 Phosphoribosylformylglycinamide L glutamine amido ligase ADP forming (EC 6.3.5.3), encoded by unknown gene and fig|717962.3.peg.3212 and fig|717962.3.peg.3212.
- ATP + 5'-Phosphoribosylformylglycinamidine <=> ADP + Phosphate + H+ + AIR in the cytosol_0. 2 Formamido N1 5 phosphoribosylacetamidine cyclo ligase ADP forming (EC 6.3.3.1), encoded by fig|717962.3.peg.2815 or fig|717962.3.peg.2815.
- H2O + IMP <=> FAICAR in the cytosol_0. IMP 1,2-hydrolase (decyclizing) (EC 2.1.2.3, 3.5.4.10), encoded by fig|717962.3.peg.1410 and fig|717962.3.peg.1410.
- H2O + IMP => Phosphate + Inosine in the cytosol_0. Inosine 5'-monophosphate phosphohydrolase (EC 3.1.3.5, 3.1.3.99), encoded by fig|717962.3.peg.3060.
- H2O + IMP <=> ribose-5-phosphate + HYXN in the cytosol_0. 5'-Inosinate phosphoribohydrolase (EC 3.2.2.12), encoded by RefSeq.717962.3.FP929038.CDS.1279065.1279760.fwd.
- Phosphate + Deoxyinosine <=> HYXN + deoxyribose-1-phosphate in the cytosol_0. Deoxyinosine:orthophosphate ribosyltransferase (EC 2.4.2.1, 2.4.2.4), encoded by fig|717962.3.peg.267 or RefSeq.717962.3.FP929038.CDS.84372.85091.fwd.
- Phosphate + Deoxyadenosine <=> Adenine + deoxyribose-1-phosphate in the cytosol_0. Deoxyadenosine:orthophosphate ribosyltransferase (EC 2.4.2.1), encoded by fig|717962.3.peg.267 or RefSeq.717962.3.FP929038.CDS.84372.85091.fwd.
- H2O + H+ + Adenine => NH3 + HYXN in the cytosol_0. Adenine aminohydrolase (EC 3.5.4.2), encoded by RefSeq.717962.3.FP929038.CDS.2491272.2493032.rev or fig|717962.3.peg.2843 or fig|717962.3.peg.2363 or RefSeq.717962.3.FP929038.CDS.3013626.3015359.fwd.
- PRPP + Adenine => PPi + AMP + H+ in the cytosol_0. AMP diphosphate phospho D ribosyltransferase (EC 2.4.2.7, 2.4.2.8), encoded by RefSeq.717962.3.FP929038.CDS.2507671.2508195.rev or fig|717962.3.peg.2375.
- Phosphate + Adenosine <=> Adenine + Ribose 1-phosphate in the cytosol_0. Adenosine phosphate alpha D ribosyltransferase (EC 2.4.2.1), encoded by fig|717962.3.peg.267 or RefSeq.717962.3.FP929038.CDS.84372.85091.fwd.
- H2O + NAD + IMP <=> NADH + H+ + XMP in the cytosol_0. IMP:NAD+ oxidoreductase (EC 1.1.1.205), encoded by fig|717962.3.peg.1935 or RefSeq.717962.3.FP929038.CDS.2089918.2091372.rev.
- GTP + trdrd => H2O + dGTP + trdox in the cytosol_0. 2 Deoxyguanosine 5 triphosphate oxydized thioredoxin 2 oxidoreductase (EC 1.17.4.2), encoded by fig|717962.3.peg.1254 or fig|717962.3.peg.1253 or fig|717962.3.peg.2442 or fig|717962.3.peg.1957.
- <=>. ATP ADP phosphatransferase, encoded by RefSeq.717962.3.FP929038.CDS.1117749.1118276.fwd.
- H2O + L-Glutamine + PRPP => PPi + L-Glutamate + H+ + 5-Phosphoribosylamine in the cytosol_0. 5 phosphoribosylamine diphosphate phospho alpha D ribosyltransferase glutamate amidating (EC 2.4.2.14), encoded by fig|717962.3.peg.2814 or fig|717962.3.peg.149 or RefSeq.717962.3.FP929038.CDS.348373.349878.fwd or RefSeq.717962.3.FP929038.CDS.2987995.2989359.fwd.
- ATP + Glycine + 5-Phosphoribosylamine => ADP + Phosphate + H+ + GAR in the cytosol_0. 5-Phospho-D-ribosylamine:glycine ligase (ADP-forming) (EC 6.3.4.13), encoded by RefSeq.717962.3.FP929038.CDS.2991247.2992518.fwd or fig|717962.3.peg.2817.
- H2O + AMP => Phosphate + Adenosine in the cytosol_0. Adenosine 5'-monophosphate phosphohydrolase (EC 3.1.3.5), encoded by fig|717962.3.peg.3060.
- ATP + Adenosine <=> ADP + AMP + H+ in the cytosol_0. ATP:adenosine 5'-phosphotransferase (EC 2.7.1.20, 2.7.1.74), encoded by fig|717962.3.peg.1717 or RefSeq.717962.3.FP929038.CDS.1948401.1948994.fwd.
- ATP + H+ + dGMP <=> ADP + dGDP in the cytosol_0. ATP:(d)GMP phosphotransferase (EC 2.7.4.12, 2.7.4.8), encoded by (fig|717962.3.peg.2247 or RefSeq.717962.3.FP929038.CDS.2152570.2153103.fwd or fig|717962.3.peg.319 or RefSeq.717962.3.FP929038.CDS.2378982.2379623.rev or RefSeq.717962.3.FP929038.CDS.537233.537817.fwd or fig|717962.3.peg.1990) or (fig|717962.3.peg.2247 or RefSeq.717962.3.FP929038.CDS.2152570.2153103.fwd or fig|717962.3.peg.319 or RefSeq.717962.3.FP929038.CDS.2378982.2379623.rev or RefSeq.717962.3.FP929038.CDS.537233.537817.fwd or fig|717962.3.peg.1990).
- ATP + L-Aspartate + 5'-Phosphoribosyl-4-carboxy-5-aminoimidazole => ADP + Phosphate + H+ + SAICAR in the cytosol_0. 1 5 Phosphoribosyl 5 amino 4 carboxyimidazole L aspartate ligase ADP forming (EC 6.3.2.6), encoded by (fig|717962.3.peg.148 or RefSeq.717962.3.FP929038.CDS.347700.348407.fwd) or fig|717962.3.peg.2815.
- H2O + ADPribose => AMP + 2 H+ + ribose-5-phosphate in the cytosol_0. ADPribose ribophosphohydrolase (EC 3.6.1.-, 3.6.1.13, 3.6.1.21), encoded by RefSeq.717962.3.FP929038.CDS.1919696.1920148.fwd or fig|717962.3.peg.2301 or RefSeq.717962.3.FP929038.CDS.2785822.2786352.fwd or RefSeq.717962.3.FP929038.CDS.316191.316577.fwd or RefSeq.717962.3.FP929038.CDS.2429777.2430418.rev.
- H2O + Ureidoglycine <=> NH3 + Ureidoglycolate in the cytosol_0. Ureidoglycine aminohydrolase (EC 3.5.3.-, 3.5.3.26), encoded by RefSeq.717962.3.FP929038.CDS.326678.327844.fwd or fig|717962.3.peg.130.
- ATP + Sulfate <=> PPi + APS in the cytosol_0. ATP:sulfate adenylyltransferase (EC 2.7.7.4), encoded by fig|717962.3.peg.1980.
- ATP + GTP <=> AMP + 2 H+ + Guanosine 5'-triphosphate,3'-diphosphate in the cytosol_0. ATP GTP 3 diphosphotransferase (EC 2.7.6.5), encoded by fig|717962.3.peg.1634 or fig|717962.3.peg.2374 or fig|717962.3.peg.3184.
- ATP => PPi + H+ + cAMP in the cytosol_0. ATP diphosphate lyase cyclizing 3 5 cyclic AMP forming (EC 4.6.1.1), encoded by RefSeq.717962.3.FP929038.CDS.98293.98784.fwd or RefSeq.717962.3.FP929038.CDS.98293.98784.fwd.
- H2O + 2 H+ + Urea => CO2 + 2 NH3 in the cytosol_0. Urea amidohydrolase (EC 3.5.1.5), encoded by RefSeq.717962.3.FP929038.CDS.327851.328726.fwd or fig|717962.3.peg.131.
- ATP + H+ + dAMP <=> ADP + dADP in the cytosol_0. ATP dAMP phosphotransferase (EC 2.7.4.11, 2.7.4.3), encoded by (RefSeq.717962.3.FP929038.CDS.1430057.1430701.rev or fig|717962.3.peg.1223) or RefSeq.717962.3.FP929038.CDS.1082337.1083116.fwd.
- H2O + dAMP => Phosphate + Deoxyadenosine in the cytosol_0. 2'-Deoxyadenosine 5'-monophosphate phosphohydrolase (EC 3.1.3.5), encoded by fig|717962.3.peg.3060.
- ATP + CO2 + NH3 <=> ADP + 2 H+ + Carbamoylphosphate in the cytosol_0. ATP:carbamate phosphotransferase (EC 2.7.2.2), encoded by fig|717962.3.peg.432 or RefSeq.717962.3.FP929038.CDS.654701.655645.rev.
- H2O + 5-Hydroxyisourate => H+ + 5-Hydroxy-2-oxo-4-ureido-2,5-dihydro-1H-imidazole-5-carboxylate in the cytosol_0. 5-Hydroxyisourate amidohydrolase (EC 3.5.2.17), encoded by fig|717962.3.peg.2343 or RefSeq.717962.3.FP929038.CDS.2471204.2472466.rev.
- 5-Hydroxy-2-oxo-4-ureido-2,5-dihydro-1H-imidazole-5-carboxylate => CO2 + (R)-Allantoin in the cytosol_0. rxn04457, encoded by unknown gene.
- ATP + trdrd => H2O + dATP + trdox in the cytosol_0. 2 Deoxyadenosine 5 triphosphate oxydized thioredoxin 2 oxidoreductase (EC 1.17.4.2), encoded by fig|717962.3.peg.1254 or fig|717962.3.peg.1253 or fig|717962.3.peg.2442 or fig|717962.3.peg.1957.
- H2O + 2 H+ + 5-Ureido-4-imidazole carboxylate <=> CO2 + NH3 + 5-Amino-4-imidazole carboxylate in the cytosol_0. rxn03323 (EC 3.5.3.-), encoded by RefSeq.717962.3.FP929038.CDS.326678.327844.fwd or fig|717962.3.peg.130.

Subsystem: Purine metabolism